Generic genome-scale metabolic model of Homo sapiens (WalhoutLab/eFPA): Transport reactions (part 9 of 20)
Organism: Homo sapiens
4197 reactions and 608 genes.

1387. HMR_5122
   glutamate [cytosol] + H+ [cytosol] -> glutamate [mitochondria] + H+ [mitochondria]
   Genes: SLC25A22 or SLC25A18
   Evidence: PMID 14598172, 8132483

1388. HMR_8888
   glutamate [cytosol] <-> glutamate [endoplasmic reticulum]

1389. Orotate-Glutamate Antiport, EC 3.1.1.31
   glutamate [cytosol] + orotate [extracellular] <-> glutamate [extracellular] + orotate [cytosol]
   Genes: SLC22A7

1390. Glutamate Transport by B0At3
   chloride [extracellular] + glutamate [extracellular] + Na+ [extracellular] -> chloride [cytosol] + glutamate [cytosol] + Na+ [cytosol]
   Genes: CLTRN and SLC6A18

1391. HMR_4875
   orotate [cytosol] <-> orotate [extracellular]
   Evidence: PMID 7419607

1392. Orotate Transporter
   H+ [extracellular] + orotate [extracellular] -> H+ [cytosol] + orotate [cytosol]
   Evidence: PMID 21749716

1393. HMR_8938
   2 Na+ [extracellular] + proline [extracellular] -> 2 Na+ [cytosol] + proline [cytosol]
   Genes: SLC6A7

1394. HMR 9617
   chloride [extracellular] + Na+ [extracellular] + proline [extracellular] -> chloride [cytosol] + Na+ [cytosol] + proline [cytosol]
   Genes: SLC6A7

1395. Transport of L-Proline by the Apical Imino Amino Acid Transporters
   chloride [extracellular] + 2 Na+ [extracellular] + proline [extracellular] -> chloride [cytosol] + 2 Na+ [cytosol] + proline [cytosol]
   Genes: CLTRN and SLC6A20
   Evidence: PMID 19657969, 15632147, 18195088, 18400692

1396. HMR_5794
   Na+ [extracellular] + threonine [extracellular] + valine [cytosol] -> Na+ [cytosol] + threonine [cytosol] + valine [extracellular]
   Genes: SLC7A6
   Evidence: PMID 14770309, 14770310

1397. HMR_5779
   Na+ [extracellular] + threonine [cytosol] + valine [extracellular] -> Na+ [cytosol] + threonine [extracellular] + valine [cytosol]
   Genes: SLC7A6
   Evidence: PMID 14770309, 14770310

1398. Transport of L-Threonine by Atb0 Transporter
   chloride [extracellular] + 2 Na+ [extracellular] + threonine [extracellular] -> chloride [cytosol] + 2 Na+ [cytosol] + threonine [cytosol]
   Genes: SLC6A14
   Evidence: PMID 18195088

1399. HMR_5952
   ornithine [extracellular] + threonine [cytosol] -> ornithine [cytosol] + threonine [extracellular]
   Genes: SLC7A9 and SLC7A6 and SLC3A1
   Evidence: PMID 14770309, 14770310

1400. HMR_5117
   threonine [cytosol] -> threonine [mitochondria]
   Evidence: PMID 911815, 12930836, 16288981

1401. HMR_5089
   valine [cytosol] <-> valine [extracellular]
   Genes: (SLC7A8 and SLC3A2) or SLC7A2 or SLC7A5 or SLC36A1 or SLC7A1 or SLC43A1 or SLC7A7 or SLC7A3 or SLC43A2
   Evidence: PMID 12930836, 16288981, 911815, 10049700, 10574970, 11389679, 11557028, 11564694, 12824232, 14574404

1402. HMR_5314
   Na+ [extracellular] + valine [extracellular] -> Na+ [cytosol] + valine [cytosol]
   Genes: SLC6A15 or SLC6A19 or SLC6A14
   Evidence: PMID 12930836, 17322374

1403. HMR_5529
   tryptophan [cytosol] + valine [extracellular] <-> tryptophan [extracellular] + valine [cytosol]
   Genes: SLC7A5 or ABCA1
   Evidence: PMID 14770309, 14770310

1404. HMR_5080
   tryptophan [cytosol] <-> tryptophan [extracellular]
   Genes: (SLC7A8 and SLC3A2) or SLC7A2 or SLC7A5 or SLC16A10 or SLC36A1 or SLC7A1 or SLC43A1 or SLC7A7 or SLC7A3 or SLC43A2
   Evidence: PMID 12930836, 16288981, 911815, 10049700, 10574970, 11389679, 11557028, 11564694, 12824232, 14574404

1405. HMR_5317
   Na+ [extracellular] + tryptophan [extracellular] -> Na+ [cytosol] + tryptophan [cytosol]
   Genes: SLC6A19 or SLC6A14

1406. HMR_5524
   tryptophan [cytosol] + tyrosine [extracellular] <-> tryptophan [extracellular] + tyrosine [cytosol]
   Genes: SLC7A5
   Evidence: PMID 14770309, 14770310

1407. HMR_5668
   Na+ [extracellular] + tryptophan [extracellular] + tyrosine [cytosol] -> Na+ [cytosol] + tryptophan [cytosol] + tyrosine [extracellular]
   Genes: SLC7A6 or SLC7A5
   Evidence: PMID 14770309, 14770310

1408. HMR_5697
   Na+ [extracellular] + tryptophan [cytosol] + tyrosine [extracellular] -> Na+ [cytosol] + tryptophan [extracellular] + tyrosine [cytosol]
   Genes: SLC7A6
   Evidence: PMID 14770309, 14770310

1409. HMR_5673
   Na+ [extracellular] + tryptophan [extracellular] + valine [cytosol] -> Na+ [cytosol] + tryptophan [cytosol] + valine [extracellular]
   Genes: SLC7A6 or SLC7A5
   Evidence: PMID 14770309, 14770310

1410. HMR_5772
   Na+ [extracellular] + tryptophan [cytosol] + valine [extracellular] -> Na+ [cytosol] + tryptophan [extracellular] + valine [cytosol]
   Genes: SLC7A6
   Evidence: PMID 14770309, 14770310

1411. Transport of L-Tryptophan by Atb0 Transporter
   chloride [extracellular] + 2 Na+ [extracellular] + tryptophan [extracellular] -> chloride [cytosol] + 2 Na+ [cytosol] + tryptophan [cytosol]
   Genes: SLC6A14
   Evidence: PMID 18195088

1412. Transport of 3-Hydroxy-L-Kynurenine
   tryptophan [cytosol] + 3-hydroxy-L-kynurenine [extracellular] <-> 3-hydroxy-L-kynurenine [cytosol] + tryptophan [extracellular]
   Genes: SLC7A5

1413. Tyrptophan Transport by B0At3
   chloride [extracellular] + Na+ [extracellular] + tryptophan [extracellular] -> chloride [cytosol] + Na+ [cytosol] + tryptophan [cytosol]
   Genes: CLTRN and SLC6A18

1414. HMR_5546
   tyrosine [cytosol] + valine [extracellular] <-> tyrosine [extracellular] + valine [cytosol]
   Genes: SLC7A5
   Evidence: PMID 14770309, 14770310

1415. HMR_5074
   tyrosine [cytosol] <-> tyrosine [extracellular]
   Genes: (SLC7A8 and SLC3A2) or SLC7A2 or SLC7A5 or SLC16A10 or SLC36A1 or SLC7A1 or SLC43A1 or SLC7A7 or SLC7A3 or SLC43A2
   Evidence: PMID 12930836, 16288981, 911815, 10049700, 10574970, 11389679, 11557028, 11564694, 12824232, 14574404

1416. HMR_5318
   Na+ [extracellular] + tyrosine [extracellular] -> Na+ [cytosol] + tyrosine [cytosol]
   Genes: SLC6A19 or SLC6A14

1417. HMR_5774
   Na+ [extracellular] + tyrosine [cytosol] + valine [extracellular] -> Na+ [cytosol] + tyrosine [extracellular] + valine [cytosol]
   Genes: SLC7A6
   Evidence: PMID 14770309, 14770310

1418. HMR_5703
   Na+ [extracellular] + tyrosine [extracellular] + valine [cytosol] -> Na+ [cytosol] + tyrosine [cytosol] + valine [extracellular]
   Genes: SLC7A6
   Evidence: PMID 14770309, 14770310

1419. HMR_5099
   tyrosine [cytosol] + H+ [inner mitochondria] -> H+ [mitochondria] + tyrosine [mitochondria]
   Evidence: PMID 12930836, 16288981, 911815, 10049700, 10574970, 11389679, 11557028, 11564694, 12824232, 14574404

1420. Vesicular Transport
   tyrosine [cytosol] -> tyrosine [mitochondria]
   Evidence: PMID 10049700, 10574970, 11389679, 11557028, 11564694, 12824232, 12930836, 14574404, 16288981, 911815

1421. HMR_9598
   chloride [extracellular] + 2 Na+ [extracellular] + valine [extracellular] -> chloride [cytosol] + 2 Na+ [cytosol] + valine [cytosol]
   Genes: SLC6A9 or SLC6A14

1422. HMR_5951
   ornithine [extracellular] + valine [cytosol] -> ornithine [cytosol] + valine [extracellular]
   Genes: SLC7A9 and SLC7A6 and SLC3A1
   Evidence: PMID 14770309, 14770310

1423. Valine Transport by B0At3
   chloride [extracellular] + Na+ [extracellular] + valine [extracellular] -> chloride [cytosol] + Na+ [cytosol] + valine [cytosol]
   Genes: CLTRN and SLC6A18

1424. HMR_5118
   valine [cytosol] + H+ [inner mitochondria] -> H+ [mitochondria] + valine [mitochondria]

1425. Valine Reversible Mitochondrial Transport
   valine [cytosol] <-> valine [mitochondria]
   Evidence: PMID 11004451

1426. Transport of L-Tyrosine by Atb0 Transporter
   chloride [extracellular] + 2 Na+ [extracellular] + tyrosine [extracellular] -> chloride [cytosol] + 2 Na+ [cytosol] + tyrosine [cytosol]
   Genes: SLC6A14
   Evidence: PMID 18195088

1427. Tyrosine Transport by B0At3
   chloride [extracellular] + Na+ [extracellular] + tyrosine [extracellular] -> chloride [cytosol] + Na+ [cytosol] + tyrosine [cytosol]
   Genes: CLTRN and SLC6A18

1428. HMR_9597
   chloride [extracellular] + methionine [extracellular] + 2 Na+ [extracellular] -> chloride [cytosol] + methionine [cytosol] + 2 Na+ [cytosol]
   Genes: SLC6A9 or SLC6A14

1429. Methionine Transport by B0At3
   chloride [extracellular] + methionine [extracellular] + Na+ [extracellular] -> chloride [cytosol] + methionine [cytosol] + Na+ [cytosol]
   Genes: CLTRN and SLC6A18

1430. Transport of L-Phenylalanine by Atb0 Transporter
   chloride [extracellular] + 2 Na+ [extracellular] + phenylalanine [extracellular] -> chloride [cytosol] + 2 Na+ [cytosol] + phenylalanine [cytosol]
   Genes: SLC6A14
   Evidence: PMID 18195088

1431. HMR_5115
   phenylalanine [cytosol] + H+ [inner mitochondria] -> H+ [mitochondria] + phenylalanine [mitochondria]

1432. HMR_5116
   phenylalanine [mitochondria] + H+ [inner mitochondria] -> H+ [mitochondria] + phenylalanine [cytosol]

1433. Transport of Methyl-Histidine by System L Transport (Lat2), EC 3.1.1.4
   phenylalanine [cytosol] + 3-Methylhistidine [extracellular] <-> phenylalanine [extracellular] + 3-Methylhistidine [cytosol]
   Evidence: PMID 2506342

1434. Transport of Methyl-Histidine by System N Transport, EC 3.1.1.4
   Na+ [cytosol] + 3-Methylhistidine [cytosol] <-> Na+ [extracellular] + 3-Methylhistidine [extracellular]
   Evidence: PMID 2506342

1435. Transport of Methyl-Histidine by System L Transport (Lat1), EC 3.1.1.4
   leucine [cytosol] + 3-Methylhistidine [extracellular] <-> leucine [extracellular] + 3-Methylhistidine [cytosol]
   Evidence: PMID 2506342

1436. Leucine Transport by B0At3
   chloride [extracellular] + leucine [extracellular] + Na+ [extracellular] -> chloride [cytosol] + leucine [cytosol] + Na+ [cytosol]
   Genes: CLTRN and SLC6A18

1437. Hydrolysis of Leucylleucine, EC 3.4.13
   H2O + Leucylleucine <-> 2 leucine  (cytosol)
   Genes: LAP3
   Evidence: PMID 1908238, 1931152

1438. Transport of 3-O-Methyldopa
   leucine [cytosol] + 3-O-methyldopa [extracellular] <-> 3-O-methyldopa [cytosol] + leucine [extracellular]
   Evidence: PMID 2095572

1439. Transport of 3-Methoxy-Tyrosine into Mitochondrial
   3-O-methyldopa [cytosol] -> 3-O-methyldopa [mitochondria]

1440. Transport of Phenylalanine by Y+Lat1 Or Y+Lat2 with Symport of H
   arginine [cytosol] + H+ [extracellular] + phenylalanine [extracellular] -> arginine [extracellular] + H+ [cytosol] + phenylalanine [cytosol]
   Genes: (SLC7A6 and SLC3A2) or (SLC7A7 and SLC3A2)
   Evidence: PMID 11546643, 18195088

1441. Phenylalanine Transport by B0At3
   chloride [extracellular] + Na+ [extracellular] + phenylalanine [extracellular] -> chloride [cytosol] + Na+ [cytosol] + phenylalanine [cytosol]
   Genes: CLTRN and SLC6A18

1442. HMR_6321
   H+ [cytosol] + lysine [mitochondria] -> H+ [mitochondria] + lysine [cytosol]
   Genes: SLC25A15 or SLC25A2
   Evidence: PMID 14598172, 8132483

1443. HMR_8917
   lysine [extracellular] + Na+ [extracellular] -> lysine [cytosol] + Na+ [cytosol]
   Genes: SLC22A5 or SLC6A14

1444. HMR_9596
   chloride [extracellular] + lysine [extracellular] + 2 Na+ [extracellular] -> chloride [cytosol] + lysine [cytosol] + 2 Na+ [cytosol]
   Genes: SLC6A9 or SLC6A14

1445. HMR_6325
   histidine [cytosol] + H+ [inner mitochondria] -> H+ [mitochondria] + histidine [mitochondria]
   Genes: SLC25A2

1446. HMR_6326
   histidine [mitochondria] + H+ [inner mitochondria] -> H+ [mitochondria] + histidine [cytosol]
   Genes: SLC25A2
   Evidence: PMID 14598172, 8132483

1447. HMR_6384
   H+ [cytosol] + histidine [extracellular] + Na+ [extracellular] -> H+ [extracellular] + histidine [cytosol] + Na+ [cytosol]
   Genes: SLC38A5 or SLC38A2 or SLC6A14
   Evidence: PMID 12845534

1448. HMR 9593
   chloride [extracellular] + histidine [extracellular] + 2 Na+ [extracellular] -> chloride [cytosol] + histidine [cytosol] + 2 Na+ [cytosol]
   Genes: SLC6A9 or SLC6A14

1449. HMR_6379
   homoserine [extracellular] + Na+ [extracellular] -> homoserine [cytosol] + Na+ [cytosol]
   Genes: SLC7A2 or SLC7A1 or SLC7A3
   Evidence: PMID 12845534, 10823827, 11452978, 15632147

1450. Transport of L-Homoserine, Mitochondrial
   homoserine [mitochondria] <-> homoserine [cytosol]

1451. HMR_6383
   H+ [cytosol] + homoserine [extracellular] + Na+ [extracellular] -> H+ [extracellular] + homoserine [cytosol] + Na+ [cytosol]
   Genes: SLC7A2 or SLC7A1 or SLC7A3
   Evidence: PMID 12845534

1452. HMR_4982
   sarcosine [cytosol] <-> sarcosine [extracellular]
   Evidence: PMID 11004451, 4684694, 5096515, 7388024

1453. HMR_8731
   sarcosine [cytosol] <-> sarcosine [mitochondria]

1454. HMR_3850
   sarcosine [cytosol] <-> sarcosine [peroxisome]

1455. HMR_9616
   chloride [extracellular] + glycine [extracellular] + Na+ [extracellular] -> chloride [cytosol] + glycine [cytosol] + Na+ [cytosol]
   Genes: SLC6A5 or SLC6A9

1456. Transport of L-Glutamine by Atb0 Transporter
   chloride [extracellular] + glutamine [extracellular] + 2 Na+ [extracellular] -> chloride [cytosol] + glutamine [cytosol] + 2 Na+ [cytosol]
   Genes: SLC6A14
   Evidence: PMID 18195088

1457. Glutamine Transport by B0At3
   chloride [extracellular] + glutamine [extracellular] + Na+ [extracellular] -> chloride [cytosol] + glutamine [cytosol] + Na+ [cytosol]
   Genes: CLTRN and SLC6A18

1458. Diffusion of Putriscine into the Endothelial Cells
   putrescine [extracellular] <-> putrescine [cytosol]
   Evidence: PMID 9505881, 11564949

1459. HMR_4959
   putrescine [cytosol] <-> putrescine [mitochondria]
   Evidence: PMID 1526979

1460. Transport of Hydroxy-Proline
   alanine [extracellular] + Na+ [extracellular] + trans-4-hydroxy-L-proline [cytosol] -> alanine [cytosol] + Na+ [cytosol] + trans-4-hydroxy-L-proline [extracellular]
   Genes: SLC1A4
   Evidence: PMID 14502423, 17475673

1461. Transport of L-Oh-Proline by the Apical Imino Amino Acid Transporters in Kidney And Intestine
   chloride [extracellular] + 2 Na+ [extracellular] + trans-4-hydroxy-L-proline [extracellular] -> chloride [cytosol] + 2 Na+ [cytosol] + trans-4-hydroxy-L-proline [cytosol]
   Genes: CLTRN and SLC6A20
   Evidence: PMID 19657969, 15632147, 18195088, 18400692, 19184091

1462. Transport of Trans-4-Hydroxy-L-Proline
   trans-4-hydroxy-L-proline [extracellular] <-> trans-4-hydroxy-L-proline [mitochondria]

1463. Alanine Transport by B0At3
   alanine [extracellular] + chloride [extracellular] + Na+ [extracellular] -> alanine [cytosol] + chloride [cytosol] + Na+ [cytosol]
   Genes: CLTRN and SLC6A18

1464. HMR_9601
   beta-alanine [extracellular] + chloride [extracellular] + 2 Na+ [extracellular] -> beta-alanine [cytosol] + chloride [cytosol] + 2 Na+ [cytosol]
   Genes: SLC6A6 or SLC6A9 or SLC6A14

1465. HMR_7736
   ATP [cytosol] + 3 beta-alanine [cytosol] + H2O [cytosol] -> ADP [cytosol] + 3 beta-alanine [extracellular] + H+ [cytosol] + Pi [cytosol]
   Genes: SLC32A1

1466. HMR_4952
   beta-alanine [extracellular] -> beta-alanine [cytosol]
   Evidence: PMID 10721894, 11787643, 12269802, 12504794, 16955229, 17401668, 18599538, 3132542, 487087, 551321, 6418146, 7731061, 8010975, 8382624, 8654117, 8899554, 911815, 917262

1467. HMR_4953
   beta-alanine [cytosol] <-> beta-alanine [mitochondria]
   Evidence: PMID 10721894, 11787643, 12269802, 12504794, 16955229, 17401668, 18599538, 3132542, 487087, 551321, 6418146, 7731061, 8010975, 8382624, 8654117, 8899554, 911815, 917262

1468. B-Alanine Secretion via Secretory Vesicle (ATP Driven), EC 2.3.1.65
   ATP [cytosol] + beta-alanine [cytosol] + H2O [cytosol] -> ADP [cytosol] + beta-alanine [extracellular] + H+ [cytosol] + Pi [cytosol]
   Genes: SLC32A1
   Evidence: PMID 12750892, 15383652

1469. HMR 9602
   beta-alanine [extracellular] + 2 chloride [extracellular] + 3 Na+ [extracellular] -> beta-alanine [cytosol] + 2 chloride [cytosol] + 3 Na+ [cytosol]
   Genes: SLC6A12

1470. Transport of Beta Alanine by Pat1 in Renal And Intestinal Cells
   beta-alanine [extracellular] + H+ [extracellular] -> beta-alanine [cytosol] + H+ [cytosol]
   Genes: SLC36A1
   Evidence: PMID 17123464, 18400692, 15345686, 18195088

1471. HMR 9603
   betaine [extracellular] + 2 chloride [extracellular] + 3 Na+ [extracellular] -> betaine [cytosol] + 2 chloride [cytosol] + 3 Na+ [cytosol]
   Genes: SLC6A12

1472. HMR 9613
   4-aminobutyrate [extracellular] + chloride [extracellular] + 2 Na+ [extracellular] -> 4-aminobutyrate [cytosol] + chloride [cytosol] + 2 Na+ [cytosol]
   Genes: SLC6A13 or SLC6A11 or SLC6A1

1473. HMR 9620
   chloride [extracellular] + choline [extracellular] + Na+ [extracellular] -> chloride [cytosol] + choline [cytosol] + Na+ [cytosol]
   Genes: SLC5A7

1474. HMR_4954
   choline [cytosol] <-> choline [extracellular]
   Genes: SLC44A1 or SLC22A2 or SLC44A2 or SLC44A5 or SLC44A3 or SLC22A1 or SLC22A5 or SLC44A4
   Evidence: PMID 16636297, 18632827, 8707261

1475. HMR_7734
   choline [extracellular] + Na+ [extracellular] -> choline [cytosol] + Na+ [cytosol]
   Genes: SLC5A7

1476. HMR_8657
   choline [cytosol] <-> choline [mitochondria]

1477. HMR_8361
   choline [cytosol] <-> choline [nucleus]

1478. HMR_8524
   choline [cytosol] <-> choline [Golgi apparatus]

1479. HMR_8526
   choline [cytosol] <-> choline [endoplasmic reticulum]

1480. Chloride Transport via Hydroxide Antiport (2:1), EC 2.7.3.2
   2 chloride [extracellular] + H2O [cytosol] -> 2 chloride [cytosol] + H2O [extracellular]
   Genes: SLC26A6
   Evidence: PMID 12759755

1481. Neurotransmitter:Sodium Symporter (Nss) Tcdb:2.A.22.3.3, EC 2.3.1.86
   chloride [extracellular] + Na+ [extracellular] + taurine [extracellular] -> chloride [cytosol] + Na+ [cytosol] + taurine [cytosol]
   Genes: SLC6A6
   Evidence: PMID 12719981

1482. HMR_4986
   taurine [cytosol] <-> taurine [peroxisome]
   Genes: SLC6A6

1483. HMR_5452
   Na+ [cytosol] + taurine [cytosol] <-> Na+ [peroxisome] + taurine [peroxisome]
   Genes: SLC6A6

1484. Secretion of Taurine
   taurine [cytosol] -> taurine [extracellular]
   Evidence: PMID 14992263

1485. HMR_5451
   2 Na+ [extracellular] + taurine [extracellular] -> 2 Na+ [cytosol] + taurine [cytosol]
   Genes: SLC6A6

1486. Transport of Taurine by Pat1
   H+ [extracellular] + taurine [extracellular] -> H+ [cytosol] + taurine [cytosol]
   Genes: SLC36A1
   Evidence: PMID 19074966, 18195088, 18400692, 15345686, 17123464

1487. Transport of Guanidinoacetic Acid
   chloride [extracellular] + 2 Na+ [extracellular] + guanidinoacetate [extracellular] -> chloride [cytosol] + guanidinoacetate [cytosol] + 2 Na+ [cytosol]

1488. Transport of Guanidinoacetic Acid
   guanidinoacetate [extracellular] <-> guanidinoacetate [cytosol]

1489. Transport of L-Cysteate, Diffusion
   L-cysteate [cytosol] -> L-cysteate [mitochondria]

1490. HMR 7903
   malonate [cytosol] <-> malonate [extracellular]

1491. Facilitated Diffusion
   L-carnitine [cytosol] + linoleic-carnitine [peroxisome] -> L-carnitine [peroxisome] + linoleic-carnitine [cytosol]
   Evidence: PMID 14598172, 1735445, 18406340, 1988962, 2351134, 2355017, 6361812, 7892212, 8132483

1492. Transport of Linoleyl Carnitine, Sodium Symport, EC 3.1.1.4
   linoleic-carnitine [cytosol] + Na+ [cytosol] <-> Na+ [extracellular] + linoleic-carnitine [extracellular]

1493. Transport of Linoleyl Carnitine, Diffusion
   linoleic-carnitine [cytosol] <-> linoleic-carnitine [extracellular]

1494. Transport of Linoleyl Carnitine
   linoleic-carnitine [extracellular] <-> linoleic-carnitine [cytosol]

1495. Facilitated Diffusion
   L-carnitine [cytosol] + arachidonyl-carnitine [peroxisome] -> arachidonyl-carnitine [cytosol] + L-carnitine [peroxisome]
   Evidence: PMID 14598172, 1735445, 18406340, 1988962, 2351134, 2355017, 6361812, 7892212, 8132483

1496. Utilized Transport
   L-carnitine [endoplasmic reticulum] + oleate [cytosol] <-> L-carnitine [cytosol] + oleate [endoplasmic reticulum]
   Evidence: PMID 17466261

1497. Utilized Transport
   L-carnitine [endoplasmic reticulum] + stearidonic acid [cytosol] <-> L-carnitine [cytosol] + stearidonic acid [endoplasmic reticulum]
   Evidence: PMID 17466261

1498. Utilized Transport
   L-carnitine [endoplasmic reticulum] + linoleate [cytosol] <-> L-carnitine [cytosol] + linoleate [endoplasmic reticulum]
   Evidence: PMID 17466261

1499. Utilized Transport
   gamma-linolenate [endoplasmic reticulum] + L-carnitine [cytosol] -> gamma-linolenate [cytosol] + L-carnitine [endoplasmic reticulum]
   Evidence: PMID 17466261

1500. HMR_0403
   ATP [cytosol] + gamma-linolenate [cytosol] + H2O [cytosol] -> ADP [cytosol] + gamma-linolenate [extracellular] + H+ [cytosol] + Pi [cytosol]
   Genes: ABCA1
   Evidence: PMID 16858612

1501. HMR_0400
   gamma-linolenate [extracellular] -> gamma-linolenate [cytosol]
   Genes: SLC27A6 or FABP3 or SLC27A1 or CD36 or SLC27A3 or FABP2 or FABP1 or FABP7 or FABP5 or SLC27A4 or FABP6 or FABP4 or FABP12 or FABP9
   Evidence: PMID 12883891, 12856180, 11023036, 1554704, 18021224, 4553030, 793184, 8725559, 8781017, 12739169

1502. Utilized Transport
   L-carnitine [endoplasmic reticulum] + palmitolate [cytosol] <-> L-carnitine [cytosol] + palmitolate [endoplasmic reticulum]
   Evidence: PMID 17466261

1503. Utilized Transport
   L-carnitine [cytosol] + linolenate [endoplasmic reticulum] -> L-carnitine [endoplasmic reticulum] + linolenate [cytosol]
   Evidence: PMID 17466261

1504. HMR_0351
   ATP [cytosol] + H2O [cytosol] + linolenate [cytosol] -> ADP [cytosol] + H+ [cytosol] + linolenate [extracellular] + Pi [cytosol]
   Genes: ABCA1
   Evidence: PMID 16858612

1505. HMR_0348
   linolenate [extracellular] -> linolenate [cytosol]
   Genes: SLC27A6 or FABP3 or SLC27A1 or CD36 or SLC27A3 or FABP2 or FABP1 or FABP7 or FABP5 or SLC27A4 or FABP6 or FABP4 or FABP12 or FABP9
   Evidence: PMID 12883891, 12856180, 11023036, 1554704, 18021224, 4553030, 793184, 8725559, 8781017, 12739169

1506. Utilized Transport
   dihomo-gamma-linolenate [endoplasmic reticulum] + L-carnitine [cytosol] -> dihomo-gamma-linolenate [cytosol] + L-carnitine [endoplasmic reticulum]
   Evidence: PMID 17466261

1507. HMR_0407
   ATP [cytosol] + dihomo-gamma-linolenate [cytosol] + H2O [cytosol] -> ADP [cytosol] + dihomo-gamma-linolenate [extracellular] + H+ [cytosol] + Pi [cytosol]
   Genes: ABCA1
   Evidence: PMID 16858612

1508. HMR_0404
   dihomo-gamma-linolenate [extracellular] -> dihomo-gamma-linolenate [cytosol]
   Genes: SLC27A6 or FABP3 or SLC27A1 or CD36 or SLC27A3 or FABP2 or FABP1 or FABP7 or FABP5 or SLC27A4 or FABP6 or FABP4 or FABP12 or FABP9
   Evidence: PMID 12856180, 12883891, 11023036, 1554704, 18021224, 4553030, 793184, 8725559, 8781017, 12739169

1509. Transport of Hexadecenoate (N-C16:1) via Carnitine Antiport, EC 2.7.8.27
   L-carnitine [extracellular] + palmitolate [cytosol] <-> L-carnitine [cytosol] + palmitolate [extracellular]
   Evidence: PMID 22041191

1510. HMR_0225
   palmitolate [extracellular] -> palmitolate [cytosol]
   Genes: SLC27A6 or FABP3 or SLC27A1 or CD36 or SLC27A3 or FABP2 or FABP1 or FABP7 or FABP5 or SLC27A4 or FABP6 or FABP4 or FABP12 or FABP9
   Evidence: PMID 12856180, 12883891, 11023036, 1554704, 18021224, 4553030, 793184, 8725559, 8781017, 12739169

1511. HMR_0231
   ATP [cytosol] + H2O [cytosol] + palmitolate [cytosol] -> ADP [cytosol] + H+ [cytosol] + palmitolate [extracellular] + Pi [cytosol]
   Genes: ABCA1
   Evidence: PMID 16858612

1512. Transport of Octadecenoyl Coeznyme A into the Enterocytes
   2 oleate [cytosol] <-> 2 oleate [endoplasmic reticulum]
   Genes: FABP1
   Evidence: PMID 9555061, 9054409, 9082452

1513. Palmitate Er Export
   palmitate [endoplasmic reticulum] -> palmitate [cytosol]

1514. HMR_0224
   ATP [cytosol] + H2O [cytosol] + palmitate [cytosol] -> ADP [cytosol] + H+ [cytosol] + palmitate [extracellular] + Pi [cytosol]
   Genes: ABCA1
   Evidence: PMID 16858612

1515. HMR_0216
   palmitate [extracellular] -> palmitate [cytosol]
   Genes: SLC27A6 or FABP3 or SLC27A1 or CD36 or SLC27A3 or FABP2 or FABP1 or FABP7 or FABP5 or SLC27A4 or FABP6 or FABP4 or FABP12 or FABP9
   Evidence: PMID 12883891, 12856180, 11023036, 1554704, 18021224, 4553030, 793184, 8725559, 8781017, 12739169

1516. ATP-Binding Cassette (ABC) Tcdb:3.A.1.203.3
   ATP [cytosol] + H2O [cytosol] + palmitate [cytosol] -> ADP [cytosol] + H+ [cytosol] + palmitate [peroxisome] + Pi [cytosol]
   Genes: ABCD1
   Evidence: PMID 18619829

1517. HMR_9678
   palmitate [peroxisome] -> palmitate [cytosol]

1518. HMR_8939, EC 6.2.1.-
   Na+ [extracellular] + palmitate [extracellular] -> Na+ [cytosol] + palmitate [cytosol]
   Genes: SLC27A6 or SLC27A1 or SLC27A3 or SLC27A4

1519. Transport of Hexadecanoate, EC 6.2.1.3
   ATP [cytosol] + CoA [cytosol] + palmitate [extracellular] -> AMP [cytosol] + palmitoyl-CoA [cytosol] + PPi [cytosol]
   Genes: SLC27A4
   Evidence: PMID 10518211, 20086080, 12856180

1520. HMR_3011
   ATP [cytosol] + H2O [cytosol] + palmitoyl-CoA [cytosol] -> ADP [cytosol] + H+ [cytosol] + palmitoyl-CoA [peroxisome] + Pi [cytosol]
   Genes: IDH3G or PDZD4 or ABCD1 or SLC6A8 or PNCK or DUSP9 or SSR4 or SRPK3 or BCAP31 or PLXNB3 or L1CAM
   Evidence: PMID 18619829

1521. Fatty Acid Intracellular Transport
   palmitoyl-CoA [cytosol] <-> palmitoyl-CoA [peroxisome]

1522. Transport of Palmitoyl Coenzyme A
   2 palmitoyl-CoA [cytosol] <-> 2 palmitoyl-CoA [endoplasmic reticulum]
   Genes: FABP1
   Evidence: PMID 9555061, 9054409, 9082452

1523. ATP-Binding Cassette (ABC) Tcdb:3.A.1.203.3
   arachidonate [cytosol] + ATP [cytosol] + H2O [cytosol] -> ADP [cytosol] + arachidonate [peroxisome] + H+ [cytosol] + Pi [cytosol]
   Genes: ABCD1
   Evidence: PMID 18619829

1524. HMR_8943, EC 6.2.1.-
   arachidonate [extracellular] + Na+ [extracellular] -> arachidonate [cytosol] + Na+ [cytosol]
   Genes: SLC27A6 or SLC27A1 or SLC27A3 or SLC27A4

1525. Arachidonate (N-C18:1) Transport by FATP
   arachidonate [extracellular] + ATP [cytosol] + CoA [cytosol] -> AMP [cytosol] + arachidonyl-CoA [cytosol] + PPi [cytosol]
   Genes: SLC27A1 or SLC27A4

1526. HMR_3014
   arachidonyl-CoA [cytosol] + ATP [cytosol] + H2O [cytosol] -> ADP [cytosol] + arachidonyl-CoA [peroxisome] + H+ [cytosol] + Pi [cytosol]
   Genes: IDH3G or PDZD4 or ABCD1 or SLC6A8 or PNCK or DUSP9 or SSR4 or SRPK3 or BCAP31 or PLXNB3 or L1CAM
   Evidence: PMID 18619829

1527. Fatty Acid Intracellular Transport, EC 2.3.1.21
   arachidonyl-CoA [cytosol] <-> arachidonyl-CoA [peroxisome]

1528. HMR_8660
   cholate [extracellular] + 2 Na+ [extracellular] -> cholate [cytosol] + 2 Na+ [cytosol]
   Genes: SLC10A1 or SLC10A2

1529. Cholate Coenzyme A Ligase, EC 6.2.1.7
   cholate [mitochondria] -> cholate [cytosol]
   Genes: SLC27A5 or SLC27A2
   Evidence: PMID 12543708

1530. HMR_1679
   5beta-cholestane-3alpha,7alpha-diol [cytosol] <-> 5beta-cholestane-3alpha,7alpha-diol [mitochondria]
   Evidence: PMID 12543708

1531. HMR_1694, EC 2.3.1.176, 2.3.1.16
   3alpha,7alpha-dihydroxy-5beta-cholestanate [cytosol] <-> 3alpha,7alpha-dihydroxy-5beta-cholestanate [mitochondria]
   Genes: ACAA1 or HADHB or MYO5B or ACAA2
   Evidence: PMID 12543708

1532. Lipid, Flip-Flop Intracellular Transport, EC 4.1.1.34
   3alpha,7alpha-dihydroxy-5beta-cholestanate [mitochondria] <-> 3alpha,7alpha-dihydroxy-5beta-cholestanate [peroxisome]
   Evidence: PMID 12840657

1533. HMR_1695
   3alpha,7alpha-dihydroxy-5beta-cholestanate [cytosol] <-> 3alpha,7alpha-dihydroxy-5beta-cholestanate [endoplasmic reticulum]
   Evidence: PMID 12543708

1534. HMR_1696
   3alpha,7alpha-dihydroxy-5beta-cholestanate [cytosol] + ATP [cytosol] + H2O [cytosol] -> 3alpha,7alpha-dihydroxy-5beta-cholestanate [peroxisome] + ADP [cytosol] + H+ [cytosol] + Pi [cytosol]
   Genes: ABCD3
   Evidence: PMID 17173541

1535. HMR 1701
   25(R)DHCA-CoA [cytosol] <-> 25(R)DHCA-CoA [peroxisome]
   Evidence: PMID 12543708

1536. HMR_1702
   25(R)DHCA-CoA [endoplasmic reticulum] + 2 ATP [endoplasmic reticulum] + 2 H2O [endoplasmic reticulum] -> 25(R)DHCA-CoA [peroxisome] + 2 ADP [endoplasmic reticulum] + 2 H+ [endoplasmic reticulum] + 2 Pi [endoplasmic reticulum]
   Evidence: PMID 12543708, 17034878

1537. HMR_1717
   chenodeoxycholoyl-CoA [cytosol] <-> chenodeoxycholoyl-CoA [peroxisome]
   Evidence: PMID 10884298, 6469982

1538. HMR_1725
   chenodeoxycholoyl-CoA [cytosol] <-> chenodeoxycholoyl-CoA [endoplasmic reticulum]
   Evidence: PMID 10884298, 6469982

1539. HMR 1744
   5beta-cholestan-3alpha,7alpha,12alpha,24(S)-tetrol [cytosol] -> 5beta-cholestan-3alpha,7alpha,12alpha,24(S)-tetrol [mitochondria]
   Evidence: PMID 12543708

1540. HMR 1745
   5beta-cholestan-3alpha,7alpha,24(S)-triol [cytosol] -> 5beta-cholestan-3alpha,7alpha,24(S)-triol [mitochondria]
   Evidence: PMID 12543708

1541. HMR 1752
   tetraHCA [mitochondria] -> tetraHCA [cytosol]
   Evidence: PMID 12543708

1542. HMR 1753
   3,7,24THCA [mitochondria] -> 3,7,24THCA [cytosol]
   Evidence: PMID 12543708

1543. HMR 1758
   25(R)TetraHCA-CoA [cytosol] -> 25(R)TetraHCA-CoA [peroxisome]
   Evidence: PMID 12543708

1544. HMR 1759
   3,7,24THCA-CoA [cytosol] -> 3,7,24THCA-CoA [peroxisome]
   Evidence: PMID 12543708

1545. HMR 1764
   27-hydroxycholesterol [cytosol] <-> 27-hydroxycholesterol [mitochondria]

1546. HMR_1772
   5beta-cholestane-3alpha,7alpha,12alpha,26-tetrol [cytosol] <-> 5beta-cholestane-3alpha,7alpha,12alpha,26-tetrol [mitochondria]
   Evidence: PMID 12543708

1547. HMR_1774
   5beta-cholestane-3alpha,7alpha,26-triol [cytosol] -> 5beta-cholestane-3alpha,7alpha,26-triol [mitochondria]
   Evidence: PMID 12543708

1548. HMR_1854
   chenodiol [cytosol] <-> chenodiol [endoplasmic reticulum]
   Evidence: PMID 15975683

1549. HMR_1857
   2 ATP [peroxisome] + 2 H2O [peroxisome] + taurocholate [peroxisome] -> 2 ADP [peroxisome] + 2 H+ [peroxisome] + 2 Pi [peroxisome] + taurocholate [extracellular]
   Evidence: PMID 12663868, 14716480, 15209530, 15297262, 1599411, 17416343, 9068608

1550. HMR_1855
   Na+ [extracellular] + taurocholate [extracellular] -> Na+ [cytosol] + taurocholate [cytosol]
   Genes: SLC10A1
   Evidence: PMID 6469982

1551. Bile Acid Transport by ABCa8
   ATP [cytosol] + H2O [cytosol] + taurocholate [extracellular] -> ADP [cytosol] + H+ [cytosol] + Pi [cytosol] + taurocholate [cytosol]
   Genes: ABCA8

1552. HMR_1861
   2 ATP [peroxisome] + 2 H2O [peroxisome] + taurochenodeoxycholate [peroxisome] -> 2 ADP [peroxisome] + 2 H+ [peroxisome] + 2 Pi [peroxisome] + taurochenodeoxycholate [extracellular]
   Evidence: PMID 15297262, 17416343

1553. Bile Acid Intracellular Transport, EC 4.2.1.17
   taurochenodeoxycholate [extracellular] <-> taurochenodeoxycholate [cytosol]

1554. Bile Acid Intracellular Transport
   taurochenodeoxycholate [peroxisome] <-> taurochenodeoxycholate [cytosol]

1555. HMR_4271, EC 1.6.1.1, 1.6.1.2
   NADH [mitochondria] + NADP+ [mitochondria] + H+ [inner mitochondria] -> H+ [mitochondria] + NAD+ [mitochondria] + NADPH [mitochondria]
   Genes: NNT
   Evidence: PMID 10216162, 12223207

1556. HMR_9585
   H+ [cytosol] + quinidine [extracellular] -> H+ [extracellular] + quinidine [cytosol]
   Genes: SLC67A1

1557. HMR_9586
   Mg2+ [extracellular] -> Mg2+ [cytosol]
   Genes: SLC41A1 or SLC41A2

1558. HMR_9587
   Cu2+ [extracellular] -> Cu2+ [cytosol]
   Genes: SLC31A1

1559. HMR_0004
   1-acylglycerol-chylomicron pool [extracellular] -> 1-acylglycerol-chylomicron pool [cytosol]

1560. HMR 0015
   NEFA blood pool in -> 0.0048 (10Z)-heptadecenoic acid + 0.0016 (11Z,14Z)-eicosadienoic acid + 0.0016 (11Z,14Z,17Z)-eicosatrienoic acid + 0.0001 (13Z)-eicosenoic acid + 0.0001 (13Z)-octadecenoic acid + 0.0001 (13Z,16Z)-docosadienoic acid + 0.0001 (4Z,7Z,10Z,13Z,16Z)-DPA + 0.0001 (6Z,9Z)-octadecadienoic acid + 0.0001 (6Z,9Z,12Z,15Z,18Z)-TPA + 0.0001 (6Z,9Z,12Z,15Z,18Z,21Z)-THA + 0.0001 (7Z)-octadecenoic acid + 0.0001 (7Z)-tetradecenoic acid + 0.0001 (9E)-tetradecenoic acid + 0.0001 (9Z,12Z,15Z,18Z)-TTA + 0.0001 (9Z,12Z,15Z,18Z,21Z)-TPA + 0.0001 10,13,16,19-docosatetraenoic acid + 0.0001 10,13,16-docosatriynoic acid + 0.0001 12,15,18,21-tetracosatetraenoic acid + 0.0001 13,16,19-docosatrienoic acid + 0.0001 7-palmitoleic acid + 0.0001 8,11-eicosadienoic acid + 0.0001 9-eicosenoic acid + 0.0001 9-heptadecylenic acid + 0.0017 adrenic acid + 0.0137 arachidonate + 0.0007 behenic acid + 0.0005 cerotic acid + 0.0001 cis-cetoleic acid + 0.0002 cis-erucic acid + 0.0001 cis-gondoic acid + 0.0001 cis-vaccenic acid + 0.0046 DHA + 0.0025 dihomo-gamma-linolenate + 0.0019 DPA + 0.0011 eicosanoate + 0.0001 elaidate + 0.002 EPA + 0.0048 gamma-linolenate + 0.0001 henicosanoic acid + 0.0034 lauric acid + 0.0012 lignocerate + 0.071 linoleate + 0.0005 linolenate + 0.0056 margaric acid + 0.0005 mead acid + 0.0283 myristic acid + 0.0003 nervonic acid + 0.0001 nonadecylic acid + 0.3746 oleate + 0.0001 omega-3-arachidonic acid + 0.2949 palmitate + 0.0686 palmitolate + 0.003 pentadecylic acid + 0.0001 physeteric acid + 0.1031 stearate + 0.0001 stearidonic acid + 0.0002 tricosanoic acid + 0.0001 tridecylic acid + 0.0001 ximenic acid  (extracellular)

1561. HMR 0240
   (10Z)-heptadecenoic acid [extracellular] -> (10Z)-heptadecenoic acid [cytosol]
   Genes: SLC27A6 or FABP3 or SLC27A1 or CD36 or SLC27A3 or FABP2 or FABP1 or FABP7 or FABP5 or SLC27A4 or FABP6 or FABP4 or FABP12 or FABP9

1562. HMR 0243
   (10Z)-heptadecenoic acid [cytosol] + ATP [cytosol] + H2O [cytosol] -> (10Z)-heptadecenoic acid [extracellular] + ADP [cytosol] + H+ [cytosol] + Pi [cytosol]
   Genes: ABCA1

1563. HMR 0428
   (11Z,14Z)-eicosadienoic acid [extracellular] -> (11Z,14Z)-eicosadienoic acid [cytosol]
   Genes: SLC27A6 or FABP3 or SLC27A1 or CD36 or SLC27A3 or FABP2 or FABP1 or FABP7 or FABP5 or SLC27A4 or FABP6 or FABP4 or FABP12 or FABP9

1564. HMR 0431
   (11Z,14Z)-eicosadienoic acid [cytosol] + ATP [cytosol] + H2O [cytosol] -> (11Z,14Z)-eicosadienoic acid [extracellular] + ADP [cytosol] + H+ [cytosol] + Pi [cytosol]
   Genes: ABCA1

1565. HMR 0380
   (11Z,14Z,17Z)-eicosatrienoic acid [extracellular] -> (11Z,14Z,17Z)-eicosatrienoic acid [cytosol]
   Genes: SLC27A6 or FABP3 or SLC27A1 or CD36 or SLC27A3 or FABP2 or FABP1 or FABP7 or FABP5 or SLC27A4 or FABP6 or FABP4 or FABP12 or FABP9

1566. HMR 0383
   (11Z,14Z,17Z)-eicosatrienoic acid [cytosol] + ATP [cytosol] + H2O [cytosol] -> (11Z,14Z,17Z)-eicosatrienoic acid [extracellular] + ADP [cytosol] + H+ [cytosol] + Pi [cytosol]
   Genes: ABCA1

1567. HMR 0288
   (13Z)-eicosenoic acid [extracellular] -> (13Z)-eicosenoic acid [cytosol]
   Genes: SLC27A6 or FABP3 or SLC27A1 or CD36 or SLC27A3 or FABP2 or FABP1 or FABP7 or FABP5 or SLC27A4 or FABP6 or FABP4 or FABP12 or FABP9

1568. HMR 0291
   (13Z)-eicosenoic acid [cytosol] + ATP [cytosol] + H2O [cytosol] -> (13Z)-eicosenoic acid [extracellular] + ADP [cytosol] + H+ [cytosol] + Pi [cytosol]
   Genes: ABCA1

1569. HMR 0254
   (13Z)-octadecenoic acid [extracellular] -> (13Z)-octadecenoic acid [cytosol]
   Genes: SLC27A6 or FABP3 or SLC27A1 or CD36 or SLC27A3 or FABP2 or FABP1 or FABP7 or FABP5 or SLC27A4 or FABP6 or FABP4 or FABP12 or FABP9

1570. HMR 0257
   (13Z)-octadecenoic acid [cytosol] + ATP [cytosol] + H2O [cytosol] -> (13Z)-octadecenoic acid [extracellular] + ADP [cytosol] + H+ [cytosol] + Pi [cytosol]
   Genes: ABCA1

1571. HMR 0432
   (13Z,16Z)-docosadienoic acid [extracellular] -> (13Z,16Z)-docosadienoic acid [cytosol]
   Genes: SLC27A6 or FABP3 or SLC27A1 or CD36 or SLC27A3 or FABP2 or FABP1 or FABP7 or FABP5 or SLC27A4 or FABP6 or FABP4 or FABP12 or FABP9

1572. HMR 0435
   (13Z,16Z)-docosadienoic acid [cytosol] + ATP [cytosol] + H2O [cytosol] -> (13Z,16Z)-docosadienoic acid [extracellular] + ADP [cytosol] + H+ [cytosol] + Pi [cytosol]
   Genes: ABCA1

1573. HMR_0424
   (4Z,7Z,10Z,13Z,16Z)-DPA [extracellular] -> (4Z,7Z,10Z,13Z,16Z)-DPA [cytosol]
   Genes: SLC27A6 or FABP3 or SLC27A1 or CD36 or SLC27A3 or FABP2 or FABP1 or FABP7 or FABP5 or SLC27A4 or FABP6 or FABP4 or FABP12 or FABP9

1574. HMR 0427
   (4Z,7Z,10Z,13Z,16Z)-DPA [cytosol] + ATP [cytosol] + H2O [cytosol] -> (4Z,7Z,10Z,13Z,16Z)-DPA [extracellular] + ADP [cytosol] + H+ [cytosol] + Pi [cytosol]
   Genes: ABCA1

1575. HMR_0274
   (6Z,9Z)-octadecadienoic acid [extracellular] -> (6Z,9Z)-octadecadienoic acid [cytosol]
   Genes: SLC27A6 or FABP3 or SLC27A1 or CD36 or SLC27A3 or FABP2 or FABP1 or FABP7 or FABP5 or SLC27A4 or FABP6 or FABP4 or FABP12 or FABP9

1576. HMR 0277
   (6Z,9Z)-octadecadienoic acid [cytosol] + ATP [cytosol] + H2O [cytosol] -> (6Z,9Z)-octadecadienoic acid [extracellular] + ADP [cytosol] + H+ [cytosol] + Pi [cytosol]
   Genes: ABCA1

1577. HMR_0420
   (6Z,9Z,12Z,15Z,18Z)-TPA [extracellular] -> (6Z,9Z,12Z,15Z,18Z)-TPA [cytosol]
   Genes: SLC27A6 or FABP3 or SLC27A1 or CD36 or SLC27A3 or FABP2 or FABP1 or FABP7 or FABP5 or SLC27A4 or FABP6 or FABP4 or FABP12 or FABP9